One subsystem of AGORA 1.03 Campylobacter jejuni jejuni M1, a genome-scale metabolic model of Campylobacter jejuni jejuni M1: 4 reactions and 3 genes.

reaction | equation | compartment | EC | gene rule | PMID
5aizc decarboxylase | 5-amino-1-(5-phospho-D-ribosyl)imidazole-4-carboxylate + H+ -> 5-amino-1-(5-phospho-D-ribosyl)imidazole + CO2 | cytosol | - | 645464.7.peg.681 | -
adenosine hydrolase | Adenosine + H2O -> Adenine + D-ribose | cytosol | 3.2.2.1, 3.2.2.7, 3.2.2.8 | 645464.7.peg.321 | -
5-Nucleotidase (IMP) | H2O + IMP -> Inosine + phosphate | cytosol | 3.1.3.5, 3.1.3.99 | - | -
Xanthine phosphoribosyltransferase, reversible | Diphosphate + Xanthosine 5-phosphate <-> 5-Phospho-alpha-D-ribose 1-diphosphate + Xanthine | cytosol | - | 645464.7.peg.1312 | -

Subsystem: Purine catabolism